One subsystem of Path2Models BMID000000140777, a genome-scale metabolic model of Mycobacterium bovis (strain ATCC BAA-935 / AF2122/97): 47 reactions and 15 genes.
The model assigns no subsystems; reactions are grouped by the KEGG pathway of their KEGG reaction, so a group may be only a fragment of its pathway. Arrows are two-way because the pipeline did not curate directions.

1. Acyl-[acyl-carrier-protein],hydrogen-donor:oxygen oxidoreductase, EC 1.14.19.2
   Oleoyl-[acyl-carrier protein] + 2 H2O + an oxidized electron acceptor <=> Octadecanoyl-[acyl-carrier protein] + AH2 + dioxygen  (intracellular)
   Genes: Mb0847c or Mb1124
   KEGG R03370

2. R07765, EC 1.3.1.93
   H(+) + NADH(2-) + (2E)-Octadecenoyl-[acp] <=> Octadecanoyl-[acyl-carrier protein] + NAD(+)  (intracellular)
   Genes: Mb2553c
   KEGG R07765

3. R08163, EC 3.1.2.14
   stearate + holo-[acyl-carrier protein] <=> Octadecanoyl-[acyl-carrier protein] + H2O  (intracellular)
   Genes: Mb2553c
   KEGG R08163

4. Butyryl-[acyl-carrier protein]:malonyl-CoA C-acyltransferase(decarboxylating, oxoacyl- and enoyl-reducing), EC 1.3.1.9, 2.3.1.86
   H(+) + NADH(2-) + But-2-enoyl-[acyl-carrier protein] <=> Butyryl-[acp] + NAD(+)  (intracellular)
   Genes: Mb2553c
   KEGG R04429

5. butyryl-[acyl-carrier protein]:malonyl-[acyl-carrier-protein] C-acyltransferase (decarboxylating), EC 2.3.1.179, 2.3.1.180, 2.3.1.41, 2.3.1.85, 2.3.1.86
   CO(2) + 3-Oxohexanoyl-[acp] + holo-[acyl-carrier protein] <=> carboxyacetyl-[acyl-carrier protein] + Butyryl-[acp]  (intracellular)
   Genes: Mb2553c
   KEGG R04952

6. Butyryl-[acyl-carrier protein]:malonyl-CoA C-acyltransferase(decarboxylating, oxoacyl- and enoyl-reducing and thioester-hydrolysing), EC 1.3.1.10
   H(+) + But-2-enoyl-[acyl-carrier protein] + NADPH <=> Butyryl-[acp] + NADP(+)  (intracellular)
   Genes: Mb2553c
   KEGG R04430

7. R07763, EC 1.1.1.100
   H(+) + 3-Oxostearoyl-[acp] + NADPH <=> 3-Hydroxyoctadecanoyl-[acp] + NADP(+)  (intracellular)
   Genes: Mb0248c or Mb1385 or Mb3532c or Mb3589c or Mb2553c
   KEGG R07763

8. R07764, EC 4.2.1.134
   H2O + (2E)-Octadecenoyl-[acp] <=> 3-Hydroxyoctadecanoyl-[acp]  (intracellular)
   Genes: Mb2553c
   KEGG R07764

9. (3R)-3-Hydroxypalmitoyl-[acyl-carrier-protein]:NADP+ oxidoreductase, EC 1.1.1.100, 2.3.1.85, 2.3.1.86
   H(+) + 3-oxopalmitoyl-[acyl-carrier protein] + NADPH <=> (3R)-3-Hydroxypalmitoyl-[acyl-carrier protein] + NADP(+)  (intracellular)
   Genes: Mb0248c or Mb1385 or Mb3532c or Mb3589c or Mb2553c
   KEGG R04543

10. (3R)-3-Hydroxypalmitoyl-[acyl-carrier-protein] hydro-lyase, EC 2.3.1.85, 2.3.1.86, 4.2.1.59, 4.2.1.61
   H2O + trans-Hexadec-2-enoyl-[acp] <=> (3R)-3-Hydroxypalmitoyl-[acyl-carrier protein]  (intracellular)
   Genes: Mb2553c
   KEGG R04544

11. (3R)-3-Hydroxytetradecanoyl-[acyl-carrier-protein]:NADP+ oxidoreductase, EC 1.1.1.100, 2.3.1.85, 2.3.1.86
   H(+) + 3-Oxotetradecanoyl-[acp] + NADPH <=> (3R)-3-Hydroxytetradecanoyl-[acyl-carrier protein] + NADP(+)  (intracellular)
   Genes: Mb0248c or Mb1385 or Mb3532c or Mb3589c or Mb2553c
   KEGG R04566

12. (3R)-3-Hydroxypalmitoyl-[acyl-carrier-protein] hydro-lyase, EC 2.3.1.85, 2.3.1.86, 4.2.1.59, 4.2.1.61
   H2O + trans-Tetradec-2-enoyl-[acp] <=> (3R)-3-Hydroxytetradecanoyl-[acyl-carrier protein]  (intracellular)
   Genes: Mb2553c
   KEGG R04568

13. (3R)-3-Hydroxydodecanoyl-[acyl-carrier-protein]:NADP+ oxidoreductase, EC 1.1.1.100, 2.3.1.85, 2.3.1.86
   H(+) + 3-Oxododecanoyl-[acp] + NADPH <=> (R)-3-Hydroxydodecanoyl-[acp] + NADP(+)  (intracellular)
   Genes: Mb0248c or Mb1385 or Mb3532c or Mb3589c or Mb2553c
   KEGG R04964

14. (3R)-3-Hydroxybutanoyl-[acyl-carrier-protein] hydro-lyase, EC 2.3.1.85, 2.3.1.86, 4.2.1.58, 4.2.1.59, 4.2.1.60, 4.2.1.61
   H2O + trans-Dodec-2-enoyl-[acp] <=> (R)-3-Hydroxydodecanoyl-[acp]  (intracellular)
   Genes: Mb2553c
   KEGG R04965

15. (3R)-3-Hydroxydecanoyl-[acyl-carrier-protein]:NADP+ oxidoreductase, EC 1.1.1.100, 2.3.1.85, 2.3.1.86
   H(+) + 3-Oxodecanoyl-[acp] + NADPH <=> (3R)-3-Hydroxydecanoyl-[acyl-carrier protein] + NADP(+)  (intracellular)
   Genes: Mb0248c or Mb1385 or Mb3532c or Mb3589c or Mb2553c
   KEGG R04534

16. (3R)-3-Hydroxybutanoyl-[acyl-carrier-protein] hydro-lyase, EC 2.3.1.85, 2.3.1.86, 4.2.1.58, 4.2.1.59, 4.2.1.60, 4.2.1.61
   H2O + trans-Dec-2-enoyl-[acp] <=> (3R)-3-Hydroxydecanoyl-[acyl-carrier protein]  (intracellular)
   Genes: Mb2553c
   KEGG R04535

17. (3R)-3-Hydroxyoctanoyl-[acyl-carrier-protein]:NADP+ oxidoreductase, EC 1.1.1.100, 2.3.1.85, 2.3.1.86
   H(+) + 3-Oxooctanoyl-[acp] + NADPH <=> (3R)-3-Hydroxyoctanoyl-[acyl-carrier protein] + NADP(+)  (intracellular)
   Genes: Mb0248c or Mb1385 or Mb3532c or Mb3589c or Mb2553c
   KEGG R04536

18. (3R)-3-Hydroxybutanoyl-[acyl-carrier-protein] hydro-lyase, EC 2.3.1.85, 2.3.1.86, 4.2.1.58, 4.2.1.59, 4.2.1.61
   H2O + trans-Oct-2-enoyl-[acp] <=> (3R)-3-Hydroxyoctanoyl-[acyl-carrier protein]  (intracellular)
   Genes: Mb2553c
   KEGG R04537

19. (3R)-3-Hydroxyhexanoyl-[acyl-carrier-protein]:NADP+ oxidoreductase, EC 1.1.1.100, 2.3.1.85, 2.3.1.86
   H(+) + 3-Oxohexanoyl-[acp] + NADPH <=> (R)-3-Hydroxyhexanoyl-[acp] + NADP(+)  (intracellular)
   Genes: Mb0248c or Mb1385 or Mb3532c or Mb3589c or Mb2553c
   KEGG R04953

20. (3R)-3-Hydroxybutanoyl-[acyl-carrier-protein] hydro-lyase, EC 2.3.1.85, 2.3.1.86, 4.2.1.58, 4.2.1.59
   H2O + trans-Hex-2-enoyl-[acp] <=> (R)-3-Hydroxyhexanoyl-[acp]  (intracellular)
   Genes: Mb2553c
   KEGG R04954

21. (3R)-3-Hydroxybutanoyl-[acyl-carrier protein]:NADP+ oxidoreductase, EC 1.1.1.100, 2.3.1.85, 2.3.1.86
   H(+) + acetoacetyl-[acyl-carrier protein] + NADPH <=> NADP(+) + (3R)-3-Hydroxybutanoyl-[acyl-carrier protein]  (intracellular)
   Genes: Mb0248c or Mb1385 or Mb3532c or Mb3589c or Mb2553c
   KEGG R04533

22. (3R)-3-Hydroxybutanoyl-[acyl-carrier-protein] hydro-lyase, EC 4.2.1.58, 4.2.1.59
   H2O + But-2-enoyl-[acyl-carrier protein] <=> (3R)-3-Hydroxybutanoyl-[acyl-carrier protein]  (intracellular)
   Genes: Mb2553c
   KEGG R04428

23. Hexadecanoyl-[acyl-carrier protein:malonyl-CoA C-acyltransferase(decarboxylating, oxoacyl- and enoyl-reducing and thioester-hydrolysing), EC 1.3.1.10, 2.3.1.85
   H(+) + trans-Hexadec-2-enoyl-[acp] + NADPH <=> NADP(+) + palmitoyl-[acyl-carrier protein]  (intracellular)
   Genes: Mb2553c
   KEGG R04970

24. R08161, EC 1.14.19.2
   2 H2O + an oxidized electron acceptor + Hexadecenoyl-[acyl-carrier protein] <=> AH2 + dioxygen + palmitoyl-[acyl-carrier protein]  (intracellular)
   Genes: Mb0847c or Mb1124
   KEGG R08161

25. Hexadecanoyl-[acyl-carrier protein]:malonyl-CoA C-acyltransferase(decarboxylating, oxoacyl- and enoyl-reducing), EC 1.3.1.9, 2.3.1.86
   H(+) + NADH(2-) + trans-Hexadec-2-enoyl-[acp] <=> NAD(+) + palmitoyl-[acyl-carrier protein]  (intracellular)
   Genes: Mb2553c
   KEGG R04969

26. R07762, EC 2.3.1.179, 2.3.1.199, 2.3.1.41
   CO(2) + 3-Oxostearoyl-[acp] + holo-[acyl-carrier protein] <=> carboxyacetyl-[acyl-carrier protein] + palmitoyl-[acyl-carrier protein]  (intracellular)
   Genes: Mb2553c
   KEGG R07762

27. Oleoyl-[acyl-carrier protein] hydrolase, EC 2.3.1.85, 3.1.2.14
   H2O + palmitoyl-[acyl-carrier protein] <=> H(+) + palmitate + holo-[acyl-carrier protein]  (intracellular)
   Genes: Mb2553c
   KEGG R01706

28. Malonyl-CoA:[acyl-carrier-protein] S-malonyltransferase, EC 2.3.1.0, 2.3.1.39, 2.3.1.85, 2.3.1.86
   CoA + carboxyacetyl-[acyl-carrier protein] <=> malonyl-CoA(5-) + holo-[acyl-carrier protein]  (intracellular)
   Genes: Mb0668 or Mb2267
   KEGG R01626

29. acetyl-CoA:[acyl-carrier-protein] S-acetyltransferase, EC 2.3.1.179, 2.3.1.180, 2.3.1.38, 2.3.1.41, 2.3.1.85, 2.3.1.86
   CoA + acetyl-[acyl-carrier protein] <=> acetyl-CoA(4-) + holo-[acyl-carrier protein]  (intracellular)
   Genes: Mb2553c
   KEGG R01624

30. Acyl-[acyl-carrier-protein]:malonyl-[acyl-carrier-protein] C-acyltransferase (decarboxylating), EC 2.3.1.179, 2.3.1.180, 2.3.1.41, 2.3.1.85, 2.3.1.86
   acetyl-[acyl-carrier protein] + carboxyacetyl-[acyl-carrier protein] <=> acetoacetyl-[acyl-carrier protein] + CO(2) + holo-[acyl-carrier protein]  (intracellular)
   Genes: Mb2553c
   KEGG R04355

31. hexanoyl-[acyl-carrier protein]:malonyl-[acyl-carrier-protein] C-acyltransferase (decarboxylating), EC 2.3.1.179, 2.3.1.180, 2.3.1.41, 2.3.1.85, 2.3.1.86
   CO(2) + 3-Oxooctanoyl-[acp] + holo-[acyl-carrier protein] <=> carboxyacetyl-[acyl-carrier protein] + Hexanoyl-[acp]  (intracellular)
   Genes: Mb2553c
   KEGG R04957

32. Hexanoyl-[acyl-carrier protein]:malonyl-CoA C-acyltransferase(decarboxylating, oxoacyl- and enoyl-reducing), EC 1.3.1.9, 2.3.1.86
   H(+) + NADH(2-) + trans-Hex-2-enoyl-[acp] <=> Hexanoyl-[acp] + NAD(+)  (intracellular)
   Genes: Mb2553c
   KEGG R04955

33. Hexanoyl-[acyl-carrier protein]:oxoacyl- and enoyl-reducing and thioester-hydrolysing), EC 1.3.1.10, 2.3.1.85
   H(+) + trans-Hex-2-enoyl-[acp] + NADPH <=> Hexanoyl-[acp] + NADP(+)  (intracellular)
   Genes: Mb2553c
   KEGG R04956

34. Tetradecanoyl-[acyl-carrier protein]:malonyl-CoA C-acyltransferase(decarboxylating, oxoacyl- and enoyl-reducing and thioester-hydrolysing), EC 1.3.1.10, 2.3.1.85
   H(+) + trans-Tetradec-2-enoyl-[acp] + NADPH <=> NADP(+) + myristoyl-[acyl-carrier protein]  (intracellular)
   Genes: Mb2553c
   KEGG R04967

35. Tetradecanoyl-[acyl-carrier protein]:malonyl-[acyl-carrier-protein] C-acyltransferase (decarboxylating), EC 2.3.1.179, 2.3.1.180, 2.3.1.41, 2.3.1.85, 2.3.1.86
   CO(2) + 3-oxopalmitoyl-[acyl-carrier protein] + holo-[acyl-carrier protein] <=> carboxyacetyl-[acyl-carrier protein] + myristoyl-[acyl-carrier protein]  (intracellular)
   Genes: Mb2553c
   KEGG R04968

36. Octanoyl-[acyl-carrier protein]:malonyl-[acyl-carrier-protein] C-acyltransferase (decarboxylating), EC 2.3.1.179, 2.3.1.180, 2.3.1.41, 2.3.1.85, 2.3.1.86
   CO(2) + 3-Oxodecanoyl-[acp] + holo-[acyl-carrier protein] <=> carboxyacetyl-[acyl-carrier protein] + octanoyl-[acyl-carrier protein]  (intracellular)
   Genes: Mb2553c
   KEGG R04960

37. Decanoyl-[acyl-carrier protein]:malonyl-[acyl-carrier-protein] C-acyltransferase (decarboxylating), EC 2.3.1.179, 2.3.1.180, 2.3.1.41, 2.3.1.85, 2.3.1.86
   CO(2) + 3-Oxododecanoyl-[acp] + holo-[acyl-carrier protein] <=> decanoyl-[acyl-carrier protein] + carboxyacetyl-[acyl-carrier protein]  (intracellular)
   Genes: Mb2553c
   KEGG R04963

38. Decanoyl-[acyl-carrier protein]:malonyl-CoA C-acyltransferase(decarboxylating, oxoacyl- and enoyl-reducing), EC 1.3.1.9, 2.3.1.86
   H(+) + NADH(2-) + trans-Dec-2-enoyl-[acp] <=> decanoyl-[acyl-carrier protein] + NAD(+)  (intracellular)
   Genes: Mb2553c
   KEGG R04961

39. Decanoyl-[acyl-carrier protein]:malonyl-CoA C-acyltransferase(decarboxylating, oxoacyl- and enoyl-reducing and thioester-hydrolysing), EC 1.3.1.10, 2.3.1.85
   H(+) + trans-Dec-2-enoyl-[acp] + NADPH <=> decanoyl-[acyl-carrier protein] + NADP(+)  (intracellular)
   Genes: Mb2553c
   KEGG R04962

40. Dodecanoyl-[acyl-carrier protein]: malonyl-CoA C-acyltransferase(decarboxylating, oxoacyl- and enoyl-reducing and thioester-hydrolysing), EC 1.3.1.10, 2.3.1.85
   H(+) + trans-Dodec-2-enoyl-[acp] + NADPH <=> NADP(+) + a dodecanoyl-[acp]  (intracellular)
   Genes: Mb2553c
   KEGG R04725

41. dodecanoyl-[acyl-carrier-protein]:malonyl-[acyl-carrier-protein] C-acyltransferase (decarboxylating), EC 2.3.1.179, 2.3.1.180, 2.3.1.41, 2.3.1.85, 2.3.1.86
   CO(2) + 3-Oxotetradecanoyl-[acp] + holo-[acyl-carrier protein] <=> carboxyacetyl-[acyl-carrier protein] + a dodecanoyl-[acp]  (intracellular)
   Genes: Mb2553c
   KEGG R04726

42. Dodecanoyl-[acyl-carrier protein]:malonyl-CoA C-acyltransferase(decarboxylating, oxoacyl- and enoyl-reducing), EC 1.3.1.9, 2.3.1.86
   H(+) + NADH(2-) + trans-Dodec-2-enoyl-[acp] <=> a dodecanoyl-[acp] + NAD(+)  (intracellular)
   Genes: Mb2553c
   KEGG R04724

43. Octanoyl-[acyl-carrier protein]:malonyl-CoA C-acyltransferase(decarboxylating, oxoacyl- and enoyl-reducing), EC 1.3.1.9, 2.3.1.86
   H(+) + NADH(2-) + trans-Oct-2-enoyl-[acp] <=> NAD(+) + octanoyl-[acyl-carrier protein]  (intracellular)
   Genes: Mb2553c
   KEGG R04958

44. Tetradecanoyl-[acyl-carrier protein]:malonyl-CoA C-acyltransferase(decarboxylating, oxoacyl- and enoyl-reducing), EC 1.3.1.9, 2.3.1.86
   H(+) + NADH(2-) + trans-Tetradec-2-enoyl-[acp] <=> myristoyl-[acyl-carrier protein] + NAD(+)  (intracellular)
   Genes: Mb2553c
   KEGG R04966

45. Octanoyl-[acyl-carrier protein]:malonyl-CoA C-acyltransferase(decarboxylating, oxoacyl- and enoyl-reducing and thioester-hydrolysing), EC 1.3.1.10, 2.3.1.85
   H(+) + trans-Oct-2-enoyl-[acp] + NADPH <=> NADP(+) + octanoyl-[acyl-carrier protein]  (intracellular)
   Genes: Mb2553c
   KEGG R04959

46. Acetyl-CoA:carbon-dioxide ligase (ADP-forming), EC 6.4.1.2
   H(+) + malonyl-CoA(5-) + ADP + phosphate <=> acetyl-CoA(4-) + ATP + bicarbonate  (intracellular)
   Genes: Mb0928c or Mb2529c or Mb3313
   KEGG R00742

47. Palmitate:CoA ligase (AMP-forming), EC 6.2.1.12, 6.2.1.3
   diphosphate(3-) + AMP + palmitoyl-CoA <=> palmitate + CoA + ATP  (intracellular)
   Genes: Mb0220 or Mb2209 or Mb2210
   KEGG R01280

Subsystem: Fatty acid biosynthesis